C5-Branched dibasic acid metabolism in an organism or community that the file does not name
Subsystem of Model Exported from COBRA Toolbox (emilpaulitz/PCM), a genome-scale metabolic model of an organism or community that the file does not name. It holds 6 reactions and 3 genes.

- 2 Pyruvate + H+, proton => 2-Acetolactate + CO2, carbon dioxide in the chloroplast. pyruvate:pyruvate acetaldehydetransferase (decarboxylating); (EC 2.2.1.6), encoded by ATShahdara_3G44470.
- Nicotinamide adenine dinucleotide - reduced + 2 H+, proton + 2-Oxobutanoate + CO2, carbon dioxide => D-erythro-3-Methylmalate + Nicotinamide adenine dinucleotide in the chloroplast. (2R,3S)-3-methylmalate:NAD+ oxidoreductase, encoded by ATShahdara_1G72540.
- D-erythro-3-Methylmalate + Nicotinamide adenine dinucleotide => Nicotinamide adenine dinucleotide - reduced + 2 H+, proton + 2-Oxobutanoate + CO2, carbon dioxide in the chloroplast. (2R,3S)-3-methylmalate:NAD+ oxidoreductase (reversible), encoded by ATShahdara_1G72540.
- H2O, water + Pyruvate + [FA0705] CoA 2:0 [Acetyl coenzyme A] + H+, proton => (R)-2-Methylmalate + Coenzyme A in the chloroplast. rxn05109, no gene assigned. Evidence and GPR from Uniprot or BRENDA
- (R)-2-Methylmalate => H2O, water + 2-Methylmaleate in the chloroplast. (R)-2-methylmalate hydro-lyase (2-methylmaleate-forming), encoded by ATShahdara_4G20330. Evidence and GPR from Uniprot or BRENDA
- H2O, water + 2-Methylmaleate => D-erythro-3-Methylmalate in the chloroplast. 2-methylmaleate hydratase;, encoded by ATShahdara_4G20330. Evidence and GPR from Uniprot or BRENDA

Genes: ATShahdara_3G44470, ATShahdara_1G72540, ATShahdara_4G20330